Organism: Homo sapiens
Category: Metabolite Pathway / Metabolic

Description:
A triglyceride (TG, triacylglycerol, TAG, or triacylglyceride) is an ester derived from glycerol and three fatty acids. Triglycerides are the main constituents of body fat in humans and other animals, as well as vegetable fat. They are also present in the blood to enable the bidirectional transference of adipose fat and blood glucose from the liver, and are a major component of human skin oils. (Wikipedia) De novo biosynthesis of triglycerides is also known as the phosphatidic acid pathway, and it is mainly associated with the liver and adipose tissue. All membrane-localized enzymes are coloured dark green in the image. First, dihydroxyacetone phosphate (or glycerone phosphate) from glycolysis is used by the cytosolic enzyme glycerol-3-phosphate dehydrogenase [NAD(+)] to synthesize sn-glycerol 3-phosphate. Second, the mitochondrial outer membrane enzyme glycerol-3-phosphate acyltransferase esterifies an acyl-group to the sn-1 position of sn-glycerol 3-phosphate to form 1-acyl-sn-glycerol 3-phosphate (lysophosphatidic acid or LPA). The next three steps are localized to the endoplasmic reticulum membrane. The enzyme 1-acyl-sn-glycerol-3-phosphate acyltransferase converts LPA into phosphatidic acid (1,2-diacyl-sn-glycerol 3-phosphate) by esterifying an acyl-group to the sn-2 position of the glycerol backbone. Next, magnesium-dependent phosphatidate phosphatase catalyzes the conversion of phosphatidic acid into diacylglycerol. Last, the enzyme diacylglycerol O-acyltransferase synthesizes triacylglycerol from diacylglycerol and a fatty acyl-CoA.

Proteins:
Glycerol-3-phosphate acyltransferase 1, mitochondrial (GPAM, Q9HCL2); Glycerol-3-phosphate dehydrogenase [NAD(+)], cytoplasmic (GPD1, P21695); 1-acyl-sn-glycerol-3-phosphate acyltransferase alpha (AGPAT1, Q99943); Diacylglycerol O-acyltransferase 1 (DGAT1, O75907); Phosphatidate phosphatase LPIN1 (LPIN1, Q14693)

Metabolites:
Coenzyme A; DG(20:0/18:3(6Z,9Z,12Z)/0:0); Dihydroxyacetone phosphate; Docosanoyl-CoA; Eicosanoyl-CoA; Glycerol 3-phosphate; Hydrogen Ion; LPA(20:0/0:0); NAD; NADH; PA(20:0/18:3(6Z,9Z,12Z)); Phosphate; TG(20:0/18:3(6Z,9Z,12Z)/22:0); Water; gamma-Linolenoyl-CoA

Reactions:
1. NADH + Dihydroxyacetone phosphate + Hydrogen Ion => NAD + Glycerol 3-phosphate; enzyme: Glycerol-3-phosphate dehydrogenase [NAD(+)], cytoplasmic (GPD1)
2. Eicosanoyl-CoA + Glycerol 3-phosphate => Coenzyme A + LPA(20:0/0:0); enzyme: Glycerol-3-phosphate acyltransferase 1, mitochondrial (GPAM)
3. LPA(20:0/0:0) + gamma-Linolenoyl-CoA => Coenzyme A + PA(20:0/18:3(6Z,9Z,12Z)); enzyme: 1-acyl-sn-glycerol-3-phosphate acyltransferase alpha (AGPAT1)
4. Water + PA(20:0/18:3(6Z,9Z,12Z)) => Phosphate + DG(20:0/18:3(6Z,9Z,12Z)/0:0); enzyme: Phosphatidate phosphatase LPIN1 (LPIN1)
5. Docosanoyl-CoA + DG(20:0/18:3(6Z,9Z,12Z)/0:0) => Coenzyme A + TG(20:0/18:3(6Z,9Z,12Z)/22:0); enzyme: Diacylglycerol O-acyltransferase 1 (DGAT1)

Linked pathways:
Glycolysis via Dihydroxyacetone phosphate

References:
PMID 18238778, PMID 21873652, PMID 16214399, PMID 8944226, PMID 24549054, PMID 7772607, PMID 14702039, PMID 17974005

Pathway: De Novo Triacylglycerol Biosynthesis TG(20:0/18:3(6Z,9Z,12Z)/22:0) (SMP0019227, PW020102)